Taurine and hypotaurine metabolism in Francisella tularensis subsp. tularensis str. SCHU S4 substr. NR-28534
Subsystem of 1341656.4 (emmamglass/PATHGENN), a genome-scale metabolic model of Francisella tularensis subsp. tularensis str. SCHU S4 substr. NR-28534. It holds 5 reactions and 5 genes.
The model file names no subsystems; reactions are grouped by the subsystem or pathway that their identifiers have in BiGG, VMH, KEGG or MetaCyc, so a group may be only a fragment of its pathway.
Identifiers like achr:C2U31_11105 are KEGG genes, often of other species, which seem to stand in for this genome's matching genes.

1. Acetate Kinase (Ec:2.7.2.1) (rxn34299_c), EC 2.7.2.15
   ATP + Acetate <-> Acetylphosphate + ADP  (cytosol)
   Genes: achr:C2U31_11105 or ftu:FTT_1753

2. Acetyl-Coa:Phosphate Acetyltransferase (rxn34298_c), EC 2.3.1.8
   Phosphate + Acetyl-CoA <-> CoA + Acetylphosphate  (cytosol)
   Genes: ftu:FTT_1754

3. 3-Sulfino-L-alanine carboxy-lyase (rxn01784_c), EC 4.1.1.15, 4.1.1.29
   H+ + 3-Sulfinoalanine -> Hypotaurine + CO2  (cytosol)
   Genes: ftu:FTT_1722c

4. 3-Sulfo-L-Alanine Carboxy-Lyase (Taurine-Forming) (rxn01231_c), EC 4.1.1.-, 4.1.1.15, 4.1.1.29
   H+ + L-Cysteate -> Taurine + CO2  (cytosol)
   Genes: ftu:FTT_1722c

5. (5-L-Glutamyl)-Peptide:Taurine 5-Glutamyltransferase (rxn06025_c), EC 2.3.2.2
   (5-L-Glutamyl)-peptide + Taurine <-> 5-Glutamyl-taurine + Peptide  (cytosol)
   Genes: ftu:FTT_1181c

Genes: achr:C2U31_11105, ftu:FTT_1753, ftu:FTT_1754, ftu:FTT_1722c, ftu:FTT_1181c